Two-component system - Candidate division Kazan bacterium GW2011_GWA1_50_15
KEGG pathway bgw02020
Organism: Candidate division Kazan bacterium GW2011_GWA1_50_15 (Prokaryotes > Bacteria > Bacteria incertae sedis > Bacteria candidate phyla)
The steps and any description are KEGG's general ones. This genome's genes are matched to them by orthology.
Class: Environmental Information Processing > Signal transduction

Two-component signal transduction systems enable bacteria to sense, respond, and adapt to changes in their environment or in their intracellular state. Each two-component system consists of a sensor protein-histidine kinase (HK) and a response regulator (RR). In the prototypical two-component pathway, the sensor HK phosphorylates its own conserved His residue in response to a signal(s) in the environment. Subsequently, the phosphoryl group of HK is transferred onto a specific Asp residue on the RR. The activated RR can then effect changes in cellular physiology, often by regulating gene expression. Two-component pathways thus often enable cells to sense and respond to stimuli by inducing changes in transcription.

Genes:
  VE98_C0001G0066: putative S1B family peptidase [K04771; EC 3.4.21.107]
  dnaA (VE98_C0001G0543): chromosomal replication initiator protein DnaA [K02313]
